De Novo Triacylglycerol Biosynthesis TG(i-19:0/i-21:0/a-13:0) (SMP0103647, PW104687)

Organism: Mus musculus
Category: Metabolic
Propagated by homology from PW040666

Summary:
A triglyceride (TG, triacylglycerol, TAG, or triacylglyceride) is an ester derived from glycerol and three fatty acids. Triglycerides are the main constituents of body fat in humans and other animals, as well as vegetable fat. They are also present in the blood to enable the bidirectional transference of adipose fat and blood glucose from the liver, and are a major component of human skin oils (Wikipedia). De novo biosynthesis of triglycerides is also known as the phosphatidic acid pathway, and it is mainly associated with the liver and adipose tissue. All membrane-localized enzymes are coloured dark green in the image. First, dihydroxyacetone phosphate (or glycerone phosphate) from glycolysis is used by the cytosolic enzyme glycerol-3-phosphate dehydrogenase [NAD(+)] to synthesize sn-glycerol 3-phosphate. Second, the mitochondrial outer membrane enzyme glycerol-3-phosphate acyltransferase esterifies an acyl-group to the sn-1 position of sn-glycerol 3-phosphate to form 1-acyl-sn-glycerol 3-phosphate (lysophosphatidic acid or LPA). The next three steps are localized to the endoplasmic reticulum membrane. The enzyme 1-acyl-sn-glycerol-3-phosphate acyltransferase converts LPA into phosphatidic acid (1,2-diacyl-sn-glycerol 3-phosphate) by esterifying an acyl-group to the sn-2 position of the glycerol backbone. Next, magnesium-dependent phosphatidate phosphatase catalyzes the conversion of phosphatidic acid into diacylglycerol. Last, the enzyme diacylglycerol O-acyltransferase synthesizes triacylglycerol from diacylglycerol and a fatty acyl-CoA.

Reactions:
1. NADH + Dihydroxyacetone phosphate + Hydrogen Ion => NAD + Glycerol 3-phosphate; catalysed by Glycerol-3-phosphate dehydrogenase [NAD(+)], cytoplasmic (Gpd1)
2. Isononadecanoyl-CoA + Glycerol 3-phosphate => Coenzyme A + LPA(i-19:0/0:0); catalysed by Glycerol-3-phosphate acyltransferase 1, mitochondrial (Gpam)
3. Transport: LPA(i-19:0/0:0) [Mitochondrial Outer Membrane] => LPA(i-19:0/0:0) [Endoplasmic Reticulum Membrane]
4. LPA(i-19:0/0:0) + Isoheneicosanoyl-CoA => Coenzyme A + PA(i-19:0/i-21:0); catalysed by 1-acyl-sn-glycerol-3-phosphate acyltransferase beta (Agpat2)
5. PA(i-19:0/i-21:0) + Water => DG(i-19:0/i-21:0/0:0) + Phosphate; catalysed by Phosphatidate phosphatase LPIN1 (Lpin1)
6. DG(i-19:0/i-21:0/0:0) + Anteisotridecanoyl-CoA => Coenzyme A + TG(i-19:0/i-21:0/a-13:0); catalysed by Diacylglycerol O-acyltransferase 1 (Dgat1)

Linked pathways:
Glycolysis via Dihydroxyacetone phosphate

Proteins:
Diacylglycerol O-acyltransferase 1 (Dgat1, Q9Z2A7); Glycerol-3-phosphate acyltransferase 1, mitochondrial (Gpam, Q61586); Phosphatidate phosphatase LPIN1 (Lpin1, Q91ZP3); 1-acyl-sn-glycerol-3-phosphate acyltransferase beta (Agpat2, Q8K3K7); Glycerol-3-phosphate dehydrogenase [NAD(+)], cytoplasmic (Gpd1, P13707)

Metabolites:
Anteisotridecanoyl-CoA; Coenzyme A; DG(i-19:0/i-21:0/0:0); Dihydroxyacetone phosphate; Glycerol 3-phosphate; Hydrogen Ion; Isoheneicosanoyl-CoA; Isononadecanoyl-CoA; LPA(i-19:0/0:0); NAD; NADH; PA(i-19:0/i-21:0); Phosphate; TG(i-19:0/i-21:0/a-13:0); Water

References:
PMID 8944226